One subsystem of Male whole body metabolic reconstruction, Harvey. (Digital-Metabolic-Twin-Centre/gpuGEM), a genome-scale metabolic model of Homo sapiens: 47122 reactions and 439 genes (part 140 of 230).
The model file names no subsystems; reactions are grouped by the subsystem or pathway that their identifiers have in BiGG, VMH, KEGG or MetaCyc, so a group may be only a fragment of its pathway.

reaction | equation | compartment | EC | gene rule | PMID
(continued) ATP5PF and ATP5MF and ATP5ME and ATP5PB) or (ATP5MG and NSF and ATP5MC1 and ATP5MF and ATP5PD and ATP5PF and ATP5ME and ATP5PB) or (ATP5MG and NSF and ATP5PD and ATP5PF and ATP5MC2 and ATP5PB and ATP5MF and ATP5ME) or (NSF and ATP5MF and ATP5PB and ATP5PD and ATP5PF and ATP5ME and ATP5MC3 and ATP5MG) or (ATP5MG and ATP5MC2 and NSF and ATP5PD and ATP5MF and ATP5PB and ATP5PF and ATP5ME) or (NSF and ATP5MF and ATP5PB and ATP5PD and ATP5ME and ATP5MC3 and ATP5MG and ATP5PF) or (ATP5MC2 and NSF and ATP5PB and ATP5PD and ATP5ME and ATP5MG and ATP5MF and ATP5PF) or (ATP5MC3 and NSF and ATP5MF and ATP5PB and ATP5PD and ATP5ME and ATP5MG and ATP5PF) or (NSF and ATP5PD and ATP5PF and ATP5ME and ATP5MC3 and ATP5PB and ATP5MG and ATP5MF) or (NSF and ATP5PB and ATP5PF and ATP5PD and ATP5ME and ATP5MC3 and ATP5MG and ATP5MF) or (ATP5MG and NSF and ATP5PD and ATP5MF and ATP5PB and ATP5PF and ATP5MC1 and ATP5ME) or (NSF and ATP5MF and ATP5PB and ATP5PD and ATP5MC1 and ATP5ME and ATP5MG and ATP5PF) or (NSF and ATP5MF and ATP5PB and ATP5PD and ATP5ME and ATP5MG and ATP5PF and ATP5MC3) or (ATP5MG and NSF and ATP5PD and ATP5PF and ATP5MC2 and ATP5MF and ATP5ME and ATP5PB) or (ATP5MG and NSF and ATP5MC1 and ATP5MF and ATP5PB and ATP5PD and ATP5PF and ATP5ME) or (ATP5MG and ATP5MC2 and NSF and ATP5PD and ATP5PF and ATP5MF and ATP5ME and ATP5PB) or (NSF and ATP5PB and ATP5PD and ATP5PF and ATP5ME and ATP5MG and ATP5MC2 and ATP5MF) or (ATP5MG and NSF and ATP5PD and ATP5MF and ATP5PF and ATP5MC2 and ATP5PB and ATP5ME) or (ATP5MC3 and NSF and ATP5PD and ATP5ME and ATP5PB and ATP5MG and ATP5MF and ATP5PF) or (ATP5MG and ATP5MC2 and NSF and ATP5PD and ATP5MF and ATP5PF and ATP5PB and ATP5ME) or (NSF and ATP5PB and ATP5PD and ATP5ME and ATP5MG and ATP5MF and ATP5MC3 and ATP5PF) or (ATP5MC2 and NSF and ATP5PB and ATP5PD and ATP5PF and ATP5ME and ATP5MG and ATP5MF) or (ATP5MG and NSF and ATP5PD and ATP5MF and ATP5PF and ATP5MC3 and ATP5ME and ATP5PB) or (NSF and ATP5PB and ATP5PD and ATP5ME and ATP5MG and ATP5PF and ATP5MC3 and ATP5MF) or (ATP5MG and NSF and ATP5PD and ATP5MF and ATP5PB and ATP5PF and ATP5ME and ATP5MC3) or (ATP5MG and NSF and ATP5PD and ATP5MF and ATP5PB and ATP5PF and ATP5ME and ATP5MC3) or (ATP5MC3 and NSF and ATP5PB and ATP5PD and ATP5ME and ATP5MG and ATP5PF and ATP5MF) or (ATP5MC3 and ATP5MG and NSF and ATP5PD and ATP5MF and ATP5PB and ATP5PF and ATP5ME) or (NSF and ATP5PB and ATP5PD and ATP5MC1 and ATP5ME and ATP5MG and ATP5MF and ATP5PF) or (ATP5MG and NSF and ATP5PD and ATP5MF and ATP5MC3 and ATP5PF and ATP5ME and ATP5PB) or (NSF and ATP5PD and ATP5PF and ATP5ME and ATP5MC3 and ATP5PB and ATP5MG and ATP5MF) or (ATP5MG and NSF and ATP5PD and ATP5MF and ATP5PB and ATP5MC3 and ATP5PF and ATP5ME) or (ATP5MG and NSF and ATP5PD and ATP5PF and ATP5MF and ATP5ME and ATP5MC3 and ATP5PB) or (NSF and ATP5PB and ATP5PD and ATP5ME and ATP5MC3 and ATP5MG and ATP5MF and ATP5PF) or (ATP5MG and ATP5MC2 and NSF and ATP5PD and ATP5PB and ATP5PF and ATP5MF and ATP5ME) or (NSF and ATP5PF and ATP5PB and ATP5PD and ATP5MC1 and ATP5ME and ATP5MG and ATP5MF) or (ATP5MC3 and NSF and ATP5PD and ATP5PF and ATP5ME and ATP5PB and ATP5MG and ATP5MF) or (ATP5MG and ATP5MC2 and NSF and ATP5PD and ATP5MF and ATP5PF and ATP5ME and ATP5PB) or (ATP5MG and NSF and ATP5PD and ATP5PB and ATP5MF and ATP5MC3 and ATP5PF and ATP5ME) or (ATP5MG and NSF and ATP5PD and ATP5MF and ATP5PB and ATP5PF and ATP5MC3 and ATP5ME) or (NSF and ATP5PB and ATP5PD and ATP5PF and ATP5ME and ATP5MG and ATP5MC2 and ATP5MF) or (ATP5MG and NSF and ATP5PD and ATP5PB and ATP5MF and ATP5MC2 and ATP5PF and ATP5ME) or (ATP5MC3 and ATP5MG and NSF and ATP5PD and ATP5MF and ATP5PF and ATP5ME and ATP5PB) or (NSF and ATP5MF and ATP5PD and ATP5ME and ATP5PB and ATP5MG and ATP5MC2 and ATP5PF) or (NSF and ATP5PB and ATP5PD and ATP5PF and ATP5MC1 and ATP5ME and ATP5MG and ATP5MF) or (ATP5MC2 and NSF and ATP5MF and ATP5PB and ATP5PD and ATP5ME and ATP5MG and ATP5PF) or (ATP5MC3 and ATP5MG and NSF and ATP5PD and ATP5PB and ATP5PF and ATP5MF and ATP5ME) or (ATP5MC3 and ATP5MG and NSF and ATP5PD and ATP5MF and ATP5PF and ATP5ME and ATP5PB) or (ATP5MG and NSF and ATP5PD and ATP5PB and ATP5MF and ATP5MC1 and ATP5PF and ATP5ME) or (ATP5MG and NSF and ATP5PD and ATP5MF and ATP5MC2 and ATP5PB and ATP5PF and ATP5ME) or (ATP5MG and NSF and ATP5MC1 and ATP5PD and ATP5PB and ATP5MF and ATP5PF and ATP5ME) or (ATP5MC3 and ATP5MG and NSF and ATP5PD and ATP5MF and ATP5PB and ATP5PF and ATP5ME) or (ATP5MG and NSF and ATP5MC1 and ATP5PD and ATP5MF and ATP5PB and ATP5PF and ATP5ME) or (ATP5MG and NSF and ATP5PD and ATP5MF and ATP5PB and ATP5PF and ATP5MC1 and ATP5ME) or (ATP5MG and NSF and ATP5PD and ATP5MF and ATP5PF and ATP5ME and ATP5MC3 and ATP5PB) or (ATP5MC2 and NSF and ATP5PB and ATP5PD and ATP5PF and ATP5ME and ATP5MG and ATP5MF) or (ATP5MG and NSF and ATP5MC1 and ATP5PD and ATP5PB and ATP5MF and ATP5PF and ATP5ME) or (NSF and ATP5MF and ATP5PB and ATP5PD and ATP5ME and ATP5MC3 and ATP5MG and ATP5PF) or (NSF and ATP5PB and ATP5PD and ATP5ME and ATP5MC3 and ATP5MG and ATP5PF and ATP5MF) or (ATP5MG and NSF and ATP5MC1 and ATP5PB and ATP5PD and ATP5PF and ATP5MF and ATP5ME) or (ATP5MC3 and ATP5MG and NSF and ATP5PD and ATP5PB and ATP5PF and ATP5MF and ATP5ME) or (ATP5MG and NSF and ATP5PD and ATP5MF and ATP5PF and ATP5MC1 and ATP5ME and ATP5PB) or (ATP5MG and NSF and ATP5MC1 and ATP5PB and ATP5MF and ATP5PD and ATP5PF and ATP5ME) or (ATP5MC3 and NSF and ATP5MF and ATP5PD and ATP5PF and ATP5ME and ATP5PB and ATP5MG) or (ATP5MG and NSF and ATP5PD and ATP5PB and ATP5PF and ATP5MF and ATP5MC3 and ATP5ME) or (ATP5MG and NSF and ATP5PD and ATP5MF and ATP5PF and ATP5MC1 and ATP5ME and ATP5PB) or (ATP5MG and NSF and ATP5PD and ATP5PB and ATP5MF and ATP5PF and ATP5ME and ATP5MC3) or (ATP5MG and NSF and ATP5PD and ATP5MF and ATP5MC2 and ATP5PF and ATP5ME and ATP5PB) or (NSF and ATP5PB and ATP5PD and ATP5ME and ATP5MG and ATP5MC2 and ATP5MF and ATP5PF) or (NSF and ATP5MF and ATP5PB and ATP5PD and ATP5PF and ATP5ME and ATP5MG and ATP5MC3) or (ATP5MG and NSF and ATP5PD and ATP5PB and ATP5MF and ATP5MC2 and ATP5PF and ATP5ME) or (ATP5MC2 and NSF and ATP5MF and ATP5PB and ATP5PD and ATP5PF and ATP5ME and ATP5MG) or (NSF and ATP5MF and ATP5PB and ATP5PD and ATP5MC1 and ATP5ME and ATP5MG and ATP5PF) or (NSF and ATP5MF and ATP5PF and ATP5PD and ATP5ME and ATP5PB and ATP5MG and ATP5MC2) or (ATP5MG and NSF and ATP5MC1 and ATP5PD and ATP5MF and ATP5PF and ATP5ME and ATP5PB) or (ATP5MG and NSF and ATP5MC1 and ATP5PD and ATP5PF and ATP5MF and ATP5ME and ATP5PB) or (ATP5MG and NSF and ATP5PD and ATP5PF and ATP5MF and ATP5MC1 and ATP5ME and ATP5PB) or (ATP5MG and NSF and ATP5PD and ATP5MF and ATP5MC1 and ATP5PF and ATP5ME and ATP5PB) or (ATP5MG and NSF and ATP5MC1 and ATP5PD and ATP5PF and ATP5MF and ATP5ME and ATP5PB) or (ATP5MC2 and NSF and ATP5PD and ATP5ME and ATP5PB and ATP5MG and ATP5PF and ATP5MF) or (ATP5MG and NSF and ATP5PD and ATP5MF and ATP5PB and ATP5MC1 and ATP5PF and ATP5ME) or (NSF and ATP5PD and ATP5ME and ATP5MC3 and ATP5PB and ATP5MG and ATP5MF and ATP5PF) or (ATP5MG and NSF and ATP5PD and ATP5MF and ATP5PB and ATP5PF and ATP5MC3 and ATP5ME) or (ATP5MG and ATP5MC2 and NSF and ATP5PD and ATP5PB and ATP5MF and ATP5PF and ATP5ME) or (ATP5MG and NSF and ATP5PD and ATP5PB and ATP5MF and ATP5PF and ATP5MC3 and ATP5ME) or (ATP5MG and NSF and ATP5PD and ATP5PF and ATP5MF and ATP5MC3 and ATP5ME and ATP5PB) or (ATP5MG and ATP5MC2 and NSF and ATP5PD and ATP5MF and ATP5PB and ATP5PF and ATP5ME) or (ATP5MC3 and NSF and ATP5MF and ATP5PB and ATP5PD and ATP5PF and ATP5ME and ATP5MG) or (ATP5MG and NSF and ATP5PD and ATP5PB and ATP5PF and ATP5MF and ATP5ME and ATP5MC3) or (ATP5MC3 and NSF and ATP5PB and ATP5PD and ATP5ME and ATP5MG and ATP5MF and ATP5PF) or (ATP5MC3 and ATP5MG and NSF and ATP5PD and ATP5MF and ATP5PB and ATP5PF and ATP5ME) or (ATP5MC2 and NSF and ATP5PD and ATP5ME and ATP5PB and ATP5MG and ATP5MF and ATP5PF) or (NSF and ATP5PB and ATP5PD and ATP5MC1 and ATP5ME and ATP5MG and ATP5PF and ATP5MF) or (NSF and ATP5MF and ATP5PD and ATP5ME and ATP5MC3 and ATP5PB and ATP5MG and ATP5PF) or (ATP5MG and NSF and ATP5PD and ATP5MC2 and ATP5MF and ATP5PF and ATP5ME and ATP5PB) or (NSF and ATP5PF and ATP5PB and ATP5PD and ATP5ME and ATP5MG and ATP5MC3 and ATP5MF) or (ATP5MG and NSF and ATP5PD and ATP5PB and ATP5PF and ATP5MC2 and ATP5MF and ATP5ME) or (ATP5MC3 and ATP5MG and NSF and ATP5PD and ATP5MF and ATP5PF and ATP5ME and ATP5PB) or (ATP5MG and NSF and ATP5MC1 and ATP5MF and ATP5PB and ATP5PD and ATP5PF and ATP5ME) or (ATP5MC3 and ATP5MG and NSF and ATP5PD and ATP5MF and ATP5PF and ATP5ME and ATP5PB) or (ATP5MC3 and NSF and ATP5MF and ATP5PD and ATP5ME and ATP5PB and ATP5MG and ATP5PF) or (ATP5MG and ATP5MC2 and NSF and ATP5PD and ATP5PB and ATP5MF and ATP5PF and ATP5ME) or (NSF and ATP5MF and ATP5PD and ATP5ME and ATP5MC3 and ATP5PB and ATP5MG and ATP5PF) or (NSF and ATP5MF and ATP5PD and ATP5MC1 and ATP5ME and ATP5PB and ATP5MG and ATP5PF) or (NSF and ATP5MF and ATP5PD and ATP5MC1 and ATP5ME and ATP5PB and ATP5MG and ATP5PF) or (NSF and ATP5PB and ATP5PD and ATP5ME and ATP5MG and ATP5MF and ATP5MC3 and ATP5PF) or (ATP5MG and NSF and ATP5PD and ATP5MF and ATP5PF and ATP5PB and ATP5ME and ATP5MC3) or (ATP5MG and NSF and ATP5PD and ATP5MF and ATP5PB and ATP5PF and ATP5ME and ATP5MC3) or (ATP5MG and NSF and ATP5PD and ATP5PB and ATP5MF and ATP5PF and ATP5ME and ATP5MC3) or (NSF and ATP5PB and ATP5PD and ATP5MC1 and ATP5ME and ATP5MG and ATP5MF and ATP5PF) or (ATP5MG and NSF and ATP5MC1 and ATP5PD and ATP5PB and ATP5PF and ATP5MF and ATP5ME) or (ATP5MC2 and NSF and ATP5MF and ATP5PD and ATP5ME and ATP5PB and ATP5MG and ATP5PF) or (NSF and ATP5PB and ATP5PD and ATP5ME and ATP5MC3 and ATP5MG and ATP5MF and ATP5PF) or (ATP5MG and NSF and ATP5PD and ATP5PF and ATP5MF and ATP5PB and ATP5MC1 and ATP5ME) or (NSF and ATP5PB and ATP5PD and ATP5PF and ATP5ME and ATP5MC3 and ATP5MG and ATP5MF) or (NSF and ATP5PD and ATP5ME and ATP5PB and ATP5MG and ATP5MC2 and ATP5MF and ATP5PF) or (NSF and ATP5MF and ATP5PB and ATP5PD and ATP5ME and ATP5MG and ATP5PF and ATP5MC3) or (ATP5MG and ATP5MC2 and NSF and ATP5PD and ATP5MF and ATP5PF and ATP5ME and ATP5PB) or (ATP5MG and NSF and ATP5PD and ATP5PF and ATP5MF and ATP5MC2 and ATP5ME and ATP5PB) or (NSF and ATP5PB and ATP5PD and ATP5MC1 and ATP5ME and ATP5MG and ATP5MF and ATP5PF) or (NSF and ATP5MF and ATP5PB and ATP5PD and ATP5PF and ATP5ME and ATP5MG and ATP5MC2) or (ATP5MG and NSF and ATP5PD and ATP5MF and ATP5PB and ATP5MC3 and ATP5PF and ATP5ME) or (ATP5MC3 and NSF and ATP5PD and ATP5PF and ATP5ME and ATP5PB and ATP5MG and ATP5MF) or (NSF and ATP5MF and ATP5PB and ATP5PD and ATP5PF and ATP5ME and ATP5MC3 and ATP5MG) or (NSF and ATP5MF and ATP5PD and ATP5ME and ATP5PB and ATP5MG and ATP5MC2 and ATP5PF) or (ATP5MG and NSF and ATP5MC1 and ATP5MF and ATP5PD and ATP5PF and ATP5ME and ATP5PB) or (ATP5MG and ATP5MC2 and NSF and ATP5PD and ATP5MF and ATP5PB and ATP5PF and ATP5ME) or (ATP5MG and NSF and ATP5PD and ATP5PB and ATP5MF and ATP5MC3 and ATP5PF and ATP5ME) or (ATP5MG and ATP5MC2 and NSF and ATP5PD and ATP5PB and ATP5PF and ATP5MF and ATP5ME) or (ATP5MC3 and NSF and ATP5PB and ATP5PD and ATP5ME and ATP5MG and ATP5MF and ATP5PF) or (ATP5MG and NSF and ATP5MC1 and ATP5PD and ATP5PB and ATP5MF and ATP5PF and ATP5ME) or (ATP5MG and NSF and ATP5MC1 and ATP5PD and ATP5MF and ATP5PB and ATP5PF and ATP5ME) or (ATP5MG and NSF and ATP5MC1 and ATP5PB and ATP5MF and ATP5PD and ATP5PF and ATP5ME) or (ATP5MG and NSF and ATP5PD and ATP5PB and ATP5MC2 and ATP5PF and ATP5MF and ATP5ME) or (NSF and ATP5PB and ATP5PF and ATP5PD and ATP5ME and ATP5MG and ATP5MC2 and ATP5MF) or (ATP5MC3 and ATP5MG and NSF and ATP5PD and ATP5MF and ATP5PF and ATP5ME and ATP5PB) or (ATP5MC3 and ATP5MG and NSF and ATP5PD and ATP5PB and ATP5MF and ATP5PF and ATP5ME) or (ATP5MG and NSF and ATP5PD and ATP5PF and ATP5PB and ATP5MF and ATP5ME and ATP5MC3) or (ATP5MC2 and NSF and ATP5PF and ATP5PB and ATP5PD and ATP5ME and ATP5MG and ATP5MF) or (NSF and ATP5MF and ATP5PD and ATP5MC1 and ATP5ME and ATP5PB and ATP5MG and ATP5PF) or (ATP5MG and NSF and ATP5MC1 and ATP5MF and ATP5PF and ATP5PB and ATP5PD and ATP5ME) or (NSF and ATP5PF and ATP5PB and ATP5PD and ATP5ME and ATP5MG and ATP5MC2 and ATP5MF) or (ATP5MG and NSF and ATP5MC1 and ATP5PD and ATP5MF and ATP5PF and ATP5ME and ATP5PB) or (ATP5MG and NSF and ATP5PD and ATP5PF and ATP5PB and ATP5MF and ATP5MC1 and ATP5ME) or (ATP5MG and NSF and ATP5MC1 and ATP5PD and ATP5MF and ATP5PB and ATP5PF and ATP5ME) or (ATP5MC3 and ATP5MG and NSF and ATP5PD and ATP5MF and ATP5PF and ATP5ME and ATP5PB) or (ATP5MC3 and ATP5MG and NSF and ATP5PD and ATP5PB and ATP5MF and ATP5PF and ATP5ME)or (ATP5MG and NSF and ATP5PD and ATP5PF and ATP5MF and ATP5MC3 and ATP5ME and ATP5PB) or (NSF and ATP5PB and ATP5PD and ATP5ME and ATP5MC3 and ATP5MG and ATP5MF and ATP5PF) or (ATP5MG and NSF and ATP5PD and ATP5MF and ATP5MC2 and ATP5PF and ATP5ME and ATP5PB) or (ATP5MG and NSF and ATP5MC1 and ATP5PD and ATP5MF and ATP5PB and ATP5PF and ATP5ME) or (ATP5MG and NSF and ATP5MC1 and ATP5PB and ATP5PD and ATP5MF and ATP5PF and ATP5ME) or (ATP5MG and NSF and ATP5PD and ATP5MF and ATP5PF and ATP5ME and ATP5MC3 and ATP5PB) or (ATP5MC3 and ATP5MG and NSF and ATP5PD and ATP5MF and ATP5PF and ATP5ME and ATP5PB) or (ATP5MC2 and NSF and ATP5MF and ATP5PB and ATP5PD and ATP5ME and ATP5MG and ATP5PF) or (NSF and ATP5PD and ATP5ME and ATP5PB and ATP5MG and ATP5MC2 and ATP5PF and ATP5MF) or (ATP5MG and NSF and ATP5PD and ATP5MF and ATP5PF and ATP5MC1 and ATP5ME and ATP5PB) or (ATP5MG and NSF and ATP5MC1 and ATP5PD and ATP5MF and ATP5PF and ATP5ME and ATP5PB) or (ATP5MG and NSF and ATP5PD and ATP5MF and ATP5PF and ATP5ME and ATP5MC3 and ATP5PB) or (ATP5MG and NSF and ATP5PD and ATP5MC2 and ATP5PB and ATP5MF and ATP5PF and ATP5ME) or (ATP5MC3 and NSF and ATP5PB and ATP5PF and ATP5PD and ATP5ME and ATP5MG and ATP5MF) or (ATP5MG and NSF and ATP5MC1 and ATP5PD and ATP5MF and ATP5PF and ATP5ME and ATP5PB) or (ATP5MC3 and NSF and ATP5PB and ATP5PD and ATP5PF and ATP5ME and ATP5MG and ATP5MF) or (ATP5MC2 and NSF and ATP5PD and ATP5ME and ATP5PB and ATP5MG and ATP5PF and ATP5MF) or (ATP5MG and NSF and ATP5PD and ATP5MF and ATP5PB and ATP5PF and ATP5ME and ATP5MC3) or (ATP5MG and NSF and ATP5PD and ATP5MF and ATP5MC2 and ATP5PF and ATP5ME and ATP5PB) or (ATP5MG and ATP5MC2 and NSF and ATP5PD and ATP5MF and ATP5PF and ATP5ME and ATP5PB) or (ATP5MG and NSF and ATP5PD and ATP5MF and ATP5PB and ATP5PF and ATP5MC1 and ATP5ME) or (NSF and ATP5PB and ATP5PD and ATP5PF and ATP5ME and ATP5MG and ATP5MF and ATP5MC3) or (ATP5MG and NSF and ATP5PD and ATP5PB and ATP5MF and ATP5PF and ATP5ME and ATP5MC3) or (ATP5MC2 and NSF and ATP5PF and ATP5PD and ATP5ME and ATP5PB and ATP5MG and ATP5MF) or (NSF and ATP5PB and ATP5PD and ATP5ME and ATP5MC3 and ATP5MG and ATP5PF and ATP5MF) or (ATP5MG and ATP5MC2 and NSF and ATP5PD and ATP5PB and ATP5MF and ATP5PF and ATP5ME) or (ATP5MG and ATP5MC2 and NSF and ATP5PD and ATP5MF and ATP5PB and ATP5PF and ATP5ME) or (ATP5MG and NSF and ATP5PD and ATP5PF and ATP5MF and ATP5MC1 and ATP5ME and ATP5PB) or (ATP5MG and NSF and ATP5MC1 and ATP5PD and ATP5MF and ATP5PF and ATP5ME and ATP5PB) or (ATP5MG and NSF and ATP5MC1 and ATP5MF and ATP5PB and ATP5PD and ATP5PF and ATP5ME) or (NSF and ATP5PB and ATP5PD and ATP5ME and ATP5MG and ATP5PF and ATP5MC3 and ATP5MF) or (ATP5MG and NSF and ATP5MC1 and ATP5PD and ATP5MF and ATP5PB and ATP5PF and ATP5ME) or (NSF and ATP5PD and ATP5ME and ATP5PB and ATP5MG and ATP5MC2 and ATP5PF and ATP5MF) or (ATP5MC3 and ATP5MG and NSF and ATP5PD and ATP5PF and ATP5PB and ATP5MF and ATP5ME) or (ATP5MG and NSF and ATP5MC1 and ATP5PB and ATP5MF and ATP5PD and ATP5PF and ATP5ME) or (NSF and ATP5PB and ATP5PD and ATP5PF and ATP5ME and ATP5MC3 and ATP5MG and ATP5MF) or (NSF and ATP5PF and ATP5PB and ATP5PD and ATP5MC1 and ATP5ME and ATP5MG and ATP5MF) or (ATP5MG and NSF and ATP5PD and ATP5MF and ATP5PB and ATP5PF and ATP5MC2 and ATP5ME) or (ATP5MG and NSF and ATP5PD and ATP5PF and ATP5MF and ATP5PB and ATP5MC3 and ATP5ME) or (ATP5MG and NSF and ATP5PD and ATP5MF and ATP5PB and ATP5PF and ATP5MC3 and ATP5ME) or (NSF and ATP5PD and ATP5PF and ATP5ME and ATP5PB and ATP5MG and ATP5MF and ATP5MC3) or (NSF and ATP5MF and ATP5PD and ATP5ME and ATP5PB and ATP5MG and ATP5MC2 and ATP5PF) or (NSF and ATP5MF and ATP5PF and ATP5PB and ATP5PD and ATP5ME and ATP5MG and ATP5MC3) or (NSF and ATP5PB and ATP5PD and ATP5ME and ATP5MG and ATP5MC2 and ATP5PF and ATP5MF) or (ATP5MC2 and NSF and ATP5MF and ATP5PB and ATP5PD and ATP5ME and ATP5MG and ATP5PF) or (ATP5MC3 and NSF and ATP5PB and ATP5PF and ATP5PD and ATP5ME and ATP5MG and ATP5MF) or (NSF and ATP5PB and ATP5PD and ATP5MC1 and ATP5ME and ATP5MG and ATP5MF and ATP5PF) or (ATP5MG and NSF and ATP5PD and ATP5PB and ATP5PF and ATP5MF and ATP5MC1 and ATP5ME) or (NSF and ATP5PB and ATP5PD and ATP5ME and ATP5MG and ATP5MC2 and ATP5MF and ATP5PF) or (NSF and ATP5MF and ATP5PB and ATP5PD and ATP5MC1 and ATP5ME and ATP5MG and ATP5PF) or (ATP5MG and NSF and ATP5PD and ATP5MF and ATP5PF and ATP5MC3 and ATP5ME and ATP5PB) or (NSF and ATP5PD and ATP5ME and ATP5PB and ATP5MG and ATP5MC2 and ATP5MF and ATP5PF) or (ATP5MG and NSF and ATP5PD and ATP5PB and ATP5PF and ATP5MF and ATP5MC1 and ATP5ME) or (ATP5MG and NSF and ATP5MC1 and ATP5MF and ATP5PB and ATP5PD and ATP5PF and ATP5ME) or (NSF and ATP5MF and ATP5PB and ATP5PD and ATP5ME and ATP5MG and ATP5PF and ATP5MC3) or (NSF and ATP5PB and ATP5PD and ATP5MC1 and ATP5ME and ATP5MG and ATP5MF and ATP5PF) or (ATP5MG and NSF and ATP5MC1 and ATP5MF and ATP5PF and ATP5PD and ATP5ME and ATP5PB) or (ATP5MG and NSF and ATP5PD and ATP5PB and ATP5MC2 and ATP5MF and ATP5PF and ATP5ME) or (NSF and ATP5PB and ATP5PD and ATP5PF and ATP5ME and ATP5MG and ATP5MF and ATP5MC3) or (ATP5MC2 and NSF and ATP5PF and ATP5PD and ATP5ME and ATP5PB and ATP5MG and ATP5MF) or (ATP5MG and NSF and ATP5MC1 and ATP5MF and ATP5PB and ATP5PD and ATP5PF and ATP5ME) or (NSF and ATP5PB and ATP5PD and ATP5ME and ATP5MC3 and ATP5MG and ATP5MF and ATP5PF) or (NSF and ATP5PB and ATP5PD and ATP5MC1 and ATP5ME and ATP5MG and ATP5PF and ATP5MF) or (ATP5MG and NSF and ATP5PD and ATP5MF and ATP5PF and ATP5ME and ATP5MC3 and ATP5PB) or (ATP5MG and NSF and ATP5PD and ATP5MC2 and ATP5MF and ATP5PF and ATP5ME and ATP5PB) or (ATP5MG and NSF and ATP5MC1 and ATP5PD and ATP5MF and ATP5PF and ATP5ME and ATP5PB) or (NSF and ATP5PB and ATP5PD and ATP5ME and ATP5MG and ATP5MC2 and ATP5MF and ATP5PF) or (NSF and ATP5MF and ATP5PF and ATP5PD and ATP5ME and ATP5MC3 and ATP5PB and ATP5MG) or (ATP5MC3 and NSF and ATP5PF and ATP5PB and ATP5PD and ATP5ME and ATP5MG and ATP5MF) or (NSF and ATP5PB and ATP5PD and ATP5ME and ATP5MG and ATP5PF and ATP5MC3 and ATP5MF) or (ATP5MC3 and NSF and ATP5PD and ATP5ME and ATP5PB and ATP5MG and ATP5PF and ATP5MF) or (ATP5MG and NSF and ATP5MC1 and ATP5PD and ATP5MF and ATP5PB and ATP5PF and ATP5ME) or (ATP5MG and ATP5MC2 and NSF and ATP5PD and ATP5PB and ATP5MF and ATP5PF and ATP5ME) or (ATP5MG and ATP5MC2 and NSF and ATP5PD and ATP5MF and ATP5PF and ATP5ME and ATP5PB) or (ATP5MC2 and NSF and ATP5PB and ATP5PD and ATP5ME and ATP5MG and ATP5PF and ATP5MF) or (NSF and ATP5MF and ATP5PF and ATP5PD and ATP5MC1 and ATP5ME and ATP5PB and ATP5MG) or (ATP5MG and NSF and ATP5PD and ATP5MF and ATP5PF and ATP5MC3 and ATP5ME and ATP5PB) or (ATP5MG and ATP5MC2 and NSF and ATP5PD and ATP5MF and ATP5PB and ATP5PF and ATP5ME) or (ATP5MG and ATP5MC2 and NSF and ATP5PD and ATP5PB and ATP5PF and ATP5MF and ATP5ME) or (ATP5MC3 and ATP5MG and NSF and ATP5PD and ATP5PB and ATP5MF and ATP5PF and ATP5ME) or (ATP5MC3 and NSF and ATP5MF and ATP5PB and ATP5PD and ATP5ME and ATP5MG and ATP5PF) or (NSF and ATP5PB and ATP5PD and ATP5ME and ATP5MC3 and ATP5MG and ATP5PF and ATP5MF) or (NSF and ATP5PF and ATP5PD and ATP5ME and ATP5PB and ATP5MG and ATP5MC3 and ATP5MF) or (ATP5MC2 and NSF and ATP5PD and ATP5PF and ATP5ME and ATP5PB and ATP5MG and ATP5MF) or (ATP5MG and NSF and ATP5PD and ATP5MF and ATP5PB and ATP5PF and ATP5MC3 and ATP5ME) or (NSF and ATP5MF and ATP5PB and ATP5PF and ATP5PD and ATP5ME and ATP5MG and ATP5MC3) or (NSF and ATP5PD and ATP5ME and ATP5PB and ATP5MG and ATP5PF and ATP5MC3 and ATP5MF) or (ATP5MG and NSF and ATP5PD and ATP5MF and ATP5PB and ATP5MC1 and ATP5PF and ATP5ME) or (ATP5MC2 and NSF and ATP5MF and ATP5PB and ATP5PD and ATP5ME and ATP5MG and ATP5PF) or (ATP5MG and NSF and ATP5PD and ATP5PB and ATP5MF and ATP5PF and ATP5ME and ATP5MC3) or (NSF and ATP5MF and ATP5PB and ATP5PD and ATP5ME and ATP5MG and ATP5MC2 and ATP5PF) or (NSF and ATP5PB and ATP5PD and ATP5ME and ATP5MG and ATP5MC3 and ATP5MF and ATP5PF) or (ATP5MG and NSF and ATP5PD and ATP5MF and ATP5MC2 and ATP5PB and ATP5PF and ATP5ME) or (ATP5MG and NSF and ATP5PD and ATP5PF and ATP5MF and ATP5MC1 and ATP5ME and ATP5PB) or (ATP5MG and NSF and ATP5MC1 and ATP5PD and ATP5PF and ATP5MF and ATP5PB and ATP5ME) or (NSF and ATP5MF and ATP5PD and ATP5PF and ATP5ME and ATP5MC3 and ATP5PB and ATP5MG) or (ATP5MG and NSF and ATP5MC1 and ATP5PD and ATP5MF and ATP5PB and ATP5PF and ATP5ME) or (ATP5MG and NSF and ATP5PD and ATP5MF and ATP5PB and ATP5PF and ATP5ME and ATP5MC3) or (NSF and ATP5PD and ATP5PF and ATP5ME and ATP5PB and ATP5MG and ATP5MC2 and ATP5MF) or (ATP5MC2 and NSF and ATP5MF and ATP5PD and ATP5ME and ATP5PB and ATP5MG and ATP5PF) or (ATP5MG and NSF and ATP5MC1 and ATP5MF and ATP5PB and ATP5PD and ATP5PF and ATP5ME) or (ATP5MC3 and NSF and ATP5PB and ATP5PD and ATP5ME and ATP5MG and ATP5PF and ATP5MF) or (ATP5MG and NSF and ATP5PD and ATP5PB and ATP5MF and ATP5PF and ATP5ME and ATP5MC3) or (ATP5MG and NSF and ATP5PD and ATP5MF and ATP5MC1 and ATP5PF and ATP5ME and ATP5PB) or (ATP5MG and ATP5MC2 and NSF and ATP5PD and ATP5MF and ATP5PB and ATP5PF and ATP5ME) or (ATP5MG and NSF and ATP5PD and ATP5MF and ATP5PF and ATP5ME and ATP5MC3 and ATP5PB) or (ATP5MC2 and NSF and ATP5PB and ATP5PD and ATP5ME and ATP5MG and ATP5MF and ATP5PF) or (ATP5MC3 and NSF and ATP5PB and ATP5PD and ATP5ME and ATP5MG and ATP5MF and ATP5PF) or (ATP5MC3 and NSF and ATP5MF and ATP5PD and ATP5ME and ATP5PB and ATP5MG and ATP5PF) or (ATP5MG and NSF and ATP5MC1 and ATP5PF and ATP5MF and ATP5PB and ATP5PD and ATP5ME) or (ATP5MG and NSF and ATP5MC1 and ATP5MF and ATP5PD and ATP5PF and ATP5ME and ATP5PB) or (NSF and ATP5MF and ATP5PF and ATP5PB and ATP5PD and ATP5ME and ATP5MC3 and ATP5MG) or (ATP5MG and NSF and ATP5MC1 and ATP5PD and ATP5PB and ATP5PF and ATP5MF and ATP5ME) or (NSF and ATP5PF and ATP5PB and ATP5PD and ATP5ME and ATP5MC3 and ATP5MG and ATP5MF) or (ATP5MG and NSF and ATP5PD and ATP5MC2 and ATP5PB and ATP5PF and ATP5MF and ATP5ME) or (ATP5MG and NSF and ATP5PD and ATP5MF and ATP5PB and ATP5PF and ATP5ME and ATP5MC3) or (ATP5MC3 and NSF and ATP5MF and ATP5PB and ATP5PD and ATP5PF and ATP5ME and ATP5MG) or (NSF and ATP5MF and ATP5PB and ATP5PF and ATP5PD and ATP5ME and ATP5MC3 and ATP5MG) or (ATP5MG and NSF and ATP5PD and ATP5MF and ATP5PB and ATP5PF and ATP5MC3 and ATP5ME) or (ATP5MC3 and ATP5MG and NSF and ATP5PD and ATP5PF and ATP5MF and ATP5ME and ATP5PB) or (ATP5MG and NSF and ATP5PD and ATP5PB and ATP5PF and ATP5MF and ATP5MC1 and ATP5ME) or (NSF and ATP5MF and ATP5PB and ATP5PD and ATP5ME and ATP5MG and ATP5PF and ATP5MC3) or (ATP5MG and NSF and ATP5MC1 and ATP5PD and ATP5PB and ATP5PF and ATP5MF and ATP5ME) or (NSF and ATP5PB and ATP5PD and ATP5PF and ATP5ME and ATP5MG and ATP5MC2 and ATP5MF) or (NSF and ATP5PD and ATP5PF and ATP5MC1 and ATP5ME and ATP5PB and ATP5MG and ATP5MF) or (NSF and ATP5PD and ATP5ME and ATP5PB and ATP5MG and ATP5MC2 and ATP5MF and ATP5PF) or (ATP5MC2 and NSF and ATP5PB and ATP5PD and ATP5ME and ATP5MG and ATP5MF and ATP5PF) or (ATP5MC3 and ATP5MG and NSF and ATP5PD and ATP5MF and ATP5PF and ATP5ME and ATP5PB) or (ATP5MG and NSF and ATP5MC1 and ATP5PB and ATP5PF and ATP5MF and ATP5PD and ATP5ME) or (ATP5MG and NSF and ATP5MC1 and ATP5PD and ATP5MF and ATP5PB and ATP5PF and ATP5ME) or (ATP5MG and NSF and ATP5PD and ATP5PB and ATP5PF and ATP5MF and ATP5MC3 and ATP5ME) or (NSF and ATP5PB and ATP5PD and ATP5ME and ATP5MG and ATP5MC2 and ATP5PF and ATP5MF) or (ATP5MG and NSF and ATP5PD and ATP5MF and ATP5MC2 and ATP5PF and ATP5ME and ATP5PB) or (NSF and ATP5MF and ATP5PB and ATP5PD and ATP5ME and ATP5MC3 and ATP5MG and ATP5PF) or (NSF and ATP5MF and ATP5PD and ATP5ME and ATP5MC3 and ATP5PB and ATP5MG and ATP5PF) or (NSF and ATP5MF and ATP5PF and ATP5PD and ATP5ME and ATP5PB and ATP5MG and ATP5MC3) or (ATP5MG and NSF and ATP5PD and ATP5PB and ATP5PF and ATP5MF and ATP5MC2 and ATP5ME) or (ATP5MC3 and NSF and ATP5PD and ATP5ME and ATP5PB and ATP5MG and ATP5MF and ATP5PF) or (ATP5MG and ATP5MC2 and NSF and ATP5PD and ATP5MF and ATP5PB and ATP5PF and ATP5ME) or (NSF and ATP5PB and ATP5PD and ATP5ME and ATP5MC3 and ATP5MG and ATP5MF and ATP5PF) or (ATP5MG and NSF and ATP5PD and ATP5MF and ATP5MC2 and ATP5PB and ATP5PF and ATP5ME) or (ATP5MC3 and ATP5MG and NSF and ATP5PD and ATP5PB and ATP5PF and ATP5MF and ATP5ME) or (ATP5MC3 and ATP5MG and NSF and ATP5PD and ATP5PF and ATP5MF and ATP5ME and ATP5PB) or (ATP5MG and NSF and ATP5PD and ATP5PB and ATP5MF and ATP5PF and ATP5MC1 and ATP5ME) or (NSF and ATP5PB and ATP5PD and ATP5PF and ATP5MC1 and ATP5ME and ATP5MG and ATP5MF) or (ATP5MC2 and NSF and ATP5PD and ATP5ME and ATP5PB and ATP5MG and ATP5MF and ATP5PF) or (ATP5MC2 and NSF and ATP5MF and ATP5PB and ATP5PD and ATP5ME and ATP5MG and ATP5PF) or (ATP5MG and NSF and ATP5PD and ATP5PB and ATP5MF and ATP5MC1 and ATP5PF and ATP5ME) or (ATP5MG and NSF and ATP5MC1 and ATP5MF and ATP5PB and ATP5PF and ATP5PD and ATP5ME) or (ATP5MC3 and ATP5MG and NSF and ATP5PD and ATP5PF and ATP5MF and ATP5PB and ATP5ME) or (NSF and ATP5PB and ATP5PD and ATP5ME and ATP5MG and ATP5MC2 and ATP5MF and ATP5PF)or (ATP5MC3 and ATP5MG and NSF and ATP5PD and ATP5PB and ATP5PF and ATP5MF and ATP5ME) or (ATP5MG and NSF and ATP5PD and ATP5MF and ATP5PF and ATP5ME and ATP5MC3 and ATP5PB) or (NSF and ATP5PB and ATP5PF and ATP5PD and ATP5MC1 and ATP5ME and ATP5MG and ATP5MF) or (ATP5MG and NSF and ATP5MC1 and ATP5PD and ATP5MF and ATP5PF and ATP5ME and ATP5PB) or (ATP5MG and NSF and ATP5PD and ATP5MF and ATP5PB and ATP5PF and ATP5MC1 and ATP5ME) or (NSF and ATP5MF and ATP5PB and ATP5PD and ATP5MC1 and ATP5ME and ATP5MG and ATP5PF) or (ATP5MG and ATP5MC2 and NSF and ATP5PD and ATP5PB and ATP5MF and ATP5PF and ATP5ME)) and (ATP5PO and ATP5MGL and DMAC2L) | -
Prostate_ATPtm | Prostate_adp [cytosol] + Prostate_atp [mitochondrion] → Prostate_atp [cytosol] + Prostate_adp [mitochondrion] | several | - | SLC25A4 or SLC25A6 or SLC25A5 | -
Prostate_5HTRPVESSEC | Prostate_h2o [cytosol] + Prostate_atp [cytosol] + Prostate_5htrp [cytosol] → Prostate_h [cytosol] + Prostate_adp [cytosol] + Prostate_pi [cytosol] + Prostate_5htrp [extracellular space] | several | - | SLC18A1 or SLC18A2 | -
Prostate_ATP1ter | Prostate_atp [cytosol] + Prostate_adp [endoplasmic reticulum] ⇌ Prostate_adp [cytosol] + Prostate_atp [endoplasmic reticulum] | several | - | - | -
Prostate_ATP2ter | Prostate_atp [cytosol] + Prostate_amp [endoplasmic reticulum] ⇌ Prostate_amp [cytosol] + Prostate_atp [endoplasmic reticulum] | several | - | - | -
Prostate_r0813 | Prostate_h2o [endoplasmic reticulum] + Prostate_atp [endoplasmic reticulum] + Prostate_bildglcur [endoplasmic reticulum] → Prostate_adp [endoplasmic reticulum] + Prostate_bildglcur [extracellular space] + Prostate_h [endoplasmic reticulum] + Prostate_pi [endoplasmic reticulum] | several | - | ABCC3 | -
Prostate_r2344 | Prostate_bildglcur [extracellular space] ⇌ Prostate_bildglcur [cytosol] | several | - | SLC22A10 | -
Prostate_BILDGLCURte | Prostate_h2o [cytosol] + Prostate_atp [cytosol] + Prostate_bildglcur [cytosol] → Prostate_h [cytosol] + Prostate_adp [cytosol] + Prostate_pi [cytosol] + Prostate_bildglcur [extracellular space] | several | - | ABCC1 or ABCC2 or ABCC3 | -
Prostate_GLCt2_2 | 2 Prostate_h [extracellular space] + Prostate_glc_D [extracellular space] ⇌ 2 Prostate_h [cytosol] + Prostate_glc_D [cytosol] | several | - | SLC5A1 | -
Prostate_GLCt1r | Prostate_glc_D [extracellular space] ⇌ Prostate_glc_D [cytosol] | several | - | SLC2A11 or SLC2A4 or SLC2A9 or SLC2A12 or SLC2A1 or SLC2A6 or SLC2A8 or SLC2A2 or SLC2A7 or SLC2A9 or SLC2A14 or SLC2A3 or SLC2A10 | -
Prostate_GLCter | Prostate_glc_D [cytosol] ⇌ Prostate_glc_D [endoplasmic reticulum] | several | - | - | -
Prostate_Htg | Prostate_h [Golgi apparatus] ⇌ Prostate_h [cytosol] | several | - | - | -
Prostate_Htx | Prostate_h [cytosol] ⇌ Prostate_h [compartment x] | several | - | - | -
Prostate_PYRt2p | Prostate_h [cytosol] + Prostate_pyr [cytosol] ⇌ Prostate_h [compartment x] + Prostate_pyr [compartment x] | several | - | SLC16A1 or SLC16A7 | -
Prostate_r2516 | Prostate_h [compartment x] + Prostate_lac_L [compartment x] ⇌ Prostate_h [cytosol] + Prostate_lac_L [cytosol] | several | - | SLC16A1 | -
Prostate_NAHCO3_HCLt | Prostate_h [cytosol] + Prostate_hco3 [extracellular space] + Prostate_na1 [extracellular space] + Prostate_cl [cytosol] ⇌ Prostate_h [extracellular space] + Prostate_hco3 [cytosol] + Prostate_na1 [cytosol] + Prostate_cl [extracellular space] | several | - | SLC4A8 or SLC4A10 | -
Prostate_GLYt7_211_r | 2 Prostate_na1 [extracellular space] + Prostate_gly [extracellular space] + Prostate_cl [extracellular space] ⇌ 2 Prostate_na1 [cytosol] + Prostate_gly [cytosol] + Prostate_cl [cytosol] | several | - | SLC6A9 or SLC6A9 | -
Prostate_HCO3_CLt | Prostate_hco3 [extracellular space] + Prostate_cl [cytosol] ⇌ Prostate_hco3 [cytosol] + Prostate_cl [extracellular space] | several | - | SLC4A2 or SLC4A9 or SLC4A1 or SLC4A3 or SLC4A3 | -
Prostate_KCC2t | Prostate_nh4 [extracellular space] + Prostate_cl [extracellular space] ⇌ Prostate_nh4 [cytosol] + Prostate_cl [cytosol] | several | - | SLC12A4 or SLC12A7 or SLC12A6 | -
Prostate_NKCC2t | Prostate_na1 [extracellular space] + Prostate_nh4 [extracellular space] + 2 Prostate_cl [extracellular space] ⇌ Prostate_nh4 [cytosol] + Prostate_na1 [cytosol] + 2 Prostate_cl [cytosol] | several | - | SLC12A1 or SLC12A2 | -
Prostate_GLYt7_311_r | 3 Prostate_na1 [extracellular space] + Prostate_gly [extracellular space] + Prostate_cl [extracellular space] ⇌ 3 Prostate_na1 [cytosol] + Prostate_gly [cytosol] + Prostate_cl [cytosol] | several | - | SLC6A5 | -
Prostate_BALAPAT1tc2 | 2 Prostate_na1 [extracellular space] + Prostate_cl [extracellular space] + Prostate_cala [extracellular space] ⇌ 2 Prostate_na1 [cytosol] + Prostate_cl [cytosol] + Prostate_cala [cytosol] | several | - | - | -
Prostate_LCYSTt | 2 Prostate_na1 [extracellular space] + Prostate_cl [extracellular space] + Prostate_Lcyst [extracellular space] ⇌ Prostate_Lcyst [cytosol] + 2 Prostate_na1 [cytosol] + Prostate_cl [cytosol] | several | - | - | -
Prostate_CREATt4_2_r | 2 Prostate_na1 [extracellular space] + Prostate_creat [extracellular space] ⇌ 2 Prostate_na1 [cytosol] + Prostate_creat [cytosol] | several | - | SLC6A8 or SLC6A10P | -
Prostate_r0942 | Prostate_creat [cytosol] ⇌ Prostate_creat [extracellular space] | several | - | SLC6A8 | -
Prostate_FATP4t | Prostate_na1 [cytosol] + Prostate_arach [cytosol] ⇌ Prostate_na1 [extracellular space] + Prostate_arach [extracellular space] | several | - | SLC27A5 | -
Prostate_ARACHt | Prostate_arach [extracellular space] ⇌ Prostate_arach [cytosol] | several | - | - | -
Prostate_ADNt4 | Prostate_na1 [extracellular space] + Prostate_adn [extracellular space] → Prostate_na1 [cytosol] + Prostate_adn [cytosol] | several | - | SLC28A1 or SLC28A1 or SLC28A3 or SLC28A2 | -
Prostate_ADNtm | Prostate_adn [cytosol] ⇌ Prostate_adn [mitochondrion] | several | - | SLC29A1 | -
Prostate_ADNCNT3tc | Prostate_h [extracellular space] + Prostate_adn [extracellular space] ⇌ Prostate_h [cytosol] + Prostate_adn [cytosol] | several | - | SLC28A3 or SLC29A4 | -
Prostate_NAt3_1g | Prostate_na1 [cytosol] + Prostate_h [Golgi apparatus] ⇌ Prostate_h [cytosol] + Prostate_na1 [Golgi apparatus] | several | - | SLC9A7 or SLC9A8 | -
Prostate_PYRt2m | Prostate_h [cytosol] + Prostate_pyr [cytosol] → Prostate_h [mitochondrion] + Prostate_pyr [mitochondrion] | several | - | SLC16A1 | -
Prostate_NADH2_u10m | 5 Prostate_h [mitochondrion] + Prostate_nadh [mitochondrion] + Prostate_q10 [mitochondrion] → Prostate_nad [mitochondrion] + Prostate_q10h2 [mitochondrion] + 4 Prostate_h [compartment i] | several | - | (NDUFB9 and NDUFS2 and NDUFS1 and NDUFA6 and NDUFA12 and NDUFB3 and NDUFB4 and NDUFS6 and NDUFC2 and NDUFA3 and NDUFA1 and NDUFS7 and NDUFS8 and NDUFB6 and NDUFC1 and NDUFA10 and NDUFS5 and NDUFB10 and MT-ND3 and TUSC3 and NDUFS3 and MT-ND6 and MT-ND4L and NDUFB1 and NDUFA7 and NDUFV1 and NDUFA5 and MT-ND4 and COXFA4 and NDUFA13 and NDUFB8 and NDUFA9 and NDUFA11 and NDUFB5 and NDUFS4 and NDUFB7 and MT-ND2 and NDUFA2 and NDUFA8 and NDUFB2 and MT-ND1 and NDUFV3 and NDUFAB1 and NDUFV2 and MT-ND5) or (NDUFB9 and NDUFS2 and NDUFS1 and NDUFA12 and NDUFA6 and NDUFB3 and NDUFB4 and NDUFS6 and NDUFA3 and NDUFC2 and NDUFA1 and NDUFS7 and NDUFS8 and TUSC3 and NDUFC1 and NDUFV3 and NDUFA10 and NDUFS5 and NDUFB10 and MT-ND3 and NDUFS3 and MT-ND6 and NDUFB6 and MT-ND4L and NDUFB1 and NDUFA7 and NDUFA5 and NDUFV1 and MT-ND4 and COXFA4 and NDUFA13 and NDUFB8 and NDUFA9 and NDUFA11 and NDUFB5 and NDUFS4 and MT-ND2 and NDUFB7 and NDUFA2 and NDUFA8 and NDUFB2 and NDUFAB1 and MT-ND1 and MT-ND5 and NDUFV2) or (NDUFB9 and NDUFS2 and NDUFS1 and NDUFA12 and NDUFA6 and NDUFB3 and NDUFB4 and NDUFS6 and NDUFC2 and NDUFA3 and NDUFS7 and NDUFA1 and NDUFS8 and TUSC3 and NDUFB6 and NDUFC1 and NDUFA10 and NDUFS5 and NDUFB10 and MT-ND3 and NDUFS3 and MT-ND6 and MT-ND4L and NDUFB1 and NDUFA7 and NDUFA5 and NDUFV1 and MT-ND4 and COXFA4 and NDUFA13 and NDUFB8 and NDUFA9 and NDUFB5 and NDUFA11 and NDUFS4 and MT-ND2 and NDUFB7 and NDUFA2 and NDUFA8 and NDUFB2 and NDUFV3 and NDUFAB1 and MT-ND1 and MT-ND5 and NDUFV2) or (NDUFB9 and NDUFS2 and NDUFS1 and NDUFA6 and NDUFA12 and NDUFB3 and NDUFB4 and NDUFS6 and NDUFC2 and NDUFA3 and NDUFS7 and NDUFA1 and NDUFS8 and NDUFC1 and NDUFA10 and NDUFS5 and MT-ND3 and NDUFB10 and NDUFS3 and TUSC3 and MT-ND6 and NDUFB6 and MT-ND4L and NDUFB1 and NDUFA7 and NDUFV1 and NDUFA5 and MT-ND4 and COXFA4 and NDUFA13 and NDUFB8 and NDUFA9 and NDUFB5 and NDUFA11 and NDUFS4 and NDUFB7 and MT-ND2 and NDUFA2 and NDUFA8 and NDUFB2 and NDUFAB1 and MT-ND1 and NDUFV3 and NDUFV2 and MT-ND5) or (NDUFB9 and NDUFS2 and NDUFS1 and NDUFA12 and NDUFA6 and NDUFB3 and NDUFB4 and NDUFS6 and NDUFA3 and NDUFC2 and NDUFA1 and NDUFS7 and NDUFS8 and NDUFC1 and NDUFV3 and NDUFA10 and NDUFS5 and NDUFB10 and MT-ND3 and NDUFS3 and TUSC3 and MT-ND6 and MT-ND4L and NDUFB6 and NDUFB1 and NDUFA7 and NDUFV1 and NDUFA5 and MT-ND4 and COXFA4 and NDUFA13 and NDUFB8 and NDUFA9 and NDUFA11 and NDUFB5 and NDUFS4 and NDUFB7 and MT-ND2 and NDUFA2 and NDUFA8 and NDUFB2 and NDUFAB1 and MT-ND1 and MT-ND5 and NDUFV2) or (NDUFB9 and NDUFS2 and NDUFS1 and NDUFA12 and NDUFA6 and NDUFB3 and NDUFB4 and NDUFS6 and NDUFA3 and NDUFC2 and NDUFS7 and NDUFA1 and NDUFS8 and NDUFB6 and NDUFC1 and NDUFV3 and NDUFA10 and NDUFS5 and MT-ND3 and NDUFB10 and NDUFS3 and TUSC3 and MT-ND6 and MT-ND4L and NDUFB1 and NDUFA7 and NDUFV1 and NDUFA5 and MT-ND4 and COXFA4 and NDUFA13 and NDUFB8 and NDUFA9 and NDUFA11 and NDUFB5 and NDUFS4 and NDUFB7 and MT-ND2 and NDUFA2 and NDUFA8 and NDUFB2 and MT-ND1 and NDUFAB1 and NDUFV2 and MT-ND5) or (NDUFB9 and NDUFS2 and NDUFS1 and NDUFA6 and NDUFA12 and NDUFB3 and NDUFB4 and NDUFS6 and NDUFC2 and NDUFA3 and NDUFA1 and NDUFS7 and NDUFS8 and TUSC3 and NDUFC1 and NDUFA10 and NDUFS5 and MT-ND3 and NDUFB10 and NDUFS3 and MT-ND6 and NDUFB6 and MT-ND4L and NDUFB1 and NDUFA7 and NDUFV1 and NDUFA5 and MT-ND4 and COXFA4 and NDUFA13 and NDUFB8 and NDUFA9 and NDUFB5 and NDUFA11 and NDUFS4 and NDUFB7 and MT-ND2 and NDUFA2 and NDUFA8 and NDUFB2 and MT-ND1 and NDUFV3 and NDUFAB1 and MT-ND5 and NDUFV2) or (NDUFB9 and NDUFS2 and NDUFS1 and NDUFA6 and NDUFA12 and NDUFB3 and NDUFB4 and NDUFS6 and NDUFC2 and NDUFA3 and NDUFS7 and NDUFA1 and NDUFS8 and TUSC3 and NDUFB6 and NDUFC1 and NDUFV3 and NDUFA10 and NDUFS5 and MT-ND3 and NDUFB10 and NDUFS3 and MT-ND6 and MT-ND4L and NDUFB1 and NDUFA7 and NDUFA5 and NDUFV1 and MT-ND4 and COXFA4 and NDUFA13 and NDUFB8 and NDUFA9 and NDUFB5 and NDUFA11 and NDUFS4 and NDUFB7 and MT-ND2 and NDUFA2 and NDUFA8 and NDUFB2 and NDUFAB1 and MT-ND1 and MT-ND5 and NDUFV2 and NDUFB11) | -
Prostate_Htm | Prostate_h [compartment i] → Prostate_h [mitochondrion] | several | - | SLC25A14 or UCP3 or UCP3 or UCP2 or SLC25A14 or UCP1 or SLC25A27 | -
Prostate_ARTFR208 | 2 Prostate_h [mitochondrion] + 2 Prostate_nadph [mitochondrion] + 3 Prostate_fadh2 [mitochondrion] + Prostate_tmndnccoa [cytosol] → 2 Prostate_nadp [mitochondrion] + 3 Prostate_fad [mitochondrion] + 1.25 Prostate_R2coa_hs [cytosol] | several | - | - | -
Prostate_34HPLtm | Prostate_h [cytosol] + Prostate_34hpl [cytosol] ⇌ Prostate_h [mitochondrion] + Prostate_34hpl [mitochondrion] | several | - | - | -
Prostate_r1455 | Prostate_h [cytosol] + Prostate_phe_L [cytosol] → Prostate_h [mitochondrion] + Prostate_phe_L [mitochondrion] | several | - | - | -
Prostate_r2410 | Prostate_h [cytosol] + Prostate_lys_L [cytosol] + Prostate_citr_L [mitochondrion] → Prostate_h [mitochondrion] + Prostate_lys_L [mitochondrion] + Prostate_citr_L [cytosol] | several | - | SLC25A2 | -
Prostate_r0817 | Prostate_citr_L [extracellular space] ⇌ Prostate_citr_L [cytosol] | several | - | SLC7A2 | -
Prostate_DOPAENT4tc | Prostate_h [extracellular space] + Prostate_dopa [extracellular space] ⇌ Prostate_h [cytosol] + Prostate_dopa [cytosol] | several | - | SLC29A4 | -
Prostate_DOPAt4_2_r | 2 Prostate_na1 [extracellular space] + Prostate_dopa [extracellular space] ⇌ 2 Prostate_na1 [cytosol] + Prostate_dopa [cytosol] | several | - | SLC6A2 or SLC6A3 | -

Subsystem: Transport